525368.3 (emmamglass/ProbioticsAndWomensHealth): Lysine biosynthesis
Organism: Mycobacterium parascrofulaceum ATCC BAA-614
11 reactions and 26 genes.
The model file names no subsystems; reactions are grouped by the subsystem or pathway that their identifiers have in BiGG, VMH, KEGG or MetaCyc, so a group may be only a fragment of its pathway.
The model names genes by KEGG entries, such as mchi:AN480_07300. These are probably homologs, not this organism's own genes.

reaction | equation | compartment | EC | gene rule | PMID
Succinyl-Coa:2,3,4,5-Tetrahydropyridine-2,6-Dicarboxylate N-Succinyltransferase | tetrahydrodipicolinate + H2O + Succinyl-CoA ⇌ N-Succinyl-L-2-amino-6-oxopimelate + CoA | cytosol | 2.3.1.117 | mchi:AN480_07300 | -
N-Succinyl-L-2,6-Diaminoheptanedioate:2-Oxoglutarate Amino-Transferase | 2-Oxoglutarate + N-Succinyl-L-2,6-diaminopimelate ⇌ L-Glutamate + N-Succinyl-L-2-amino-6-oxopimelate | cytosol | 2.6.1.17 | mmal:CKJ54_13515 or crd:CRES_0728 or myo:OEM_08580 | -
2-Aminoadipic Aminotransferase | L-2-Aminoadipate + 2-Oxoglutarate ⇌ L-Glutamate + 2-Oxoadipate | cytosol | 2.6.1.39 | dfg:B0537_08985 or mas:Mahau_2250 or sus:Acid_0291 or sgb:WQO_12230 | -
N-Succinyl-LL-2,6-diaminoheptanedioate amidohydrolase | N-Succinyl-L-2,6-diaminopimelate + H2O ⇌ Succinate + LL-2,6-Diaminopimelate | cytosol | 3.5.1.18 | mmal:CKJ54_06110 or hdf:AArcSl_0423 | -
DAPE | LL-2,6-Diaminopimelate ⇌ meso-2,6-Diaminopimelate | cytosol | 5.1.1.7 | mav:MAV_3619 | -
DAP-decarboxylase | H+ + meso-2,6-Diaminopimelate → CO2 + L-Lysine | cytosol | 4.1.1.20 | mmal:CKJ54_05165 or caer:CSV91_01285 or mmi:MMAR_4104 or odi:ODI_R2449 or myo:OEM_28190 or alo:CRK58265 | -
N6-(L-1,3-Dicarboxypropyl)-L-Lysine:Nad+ Oxidoreductase (L-Lysine-Forming) | Saccharopine + H2O + NAD ⇌ NADH + 2-Oxoglutarate + L-Lysine + H+ | cytosol | 1.5.1.7 | msm:MSMEG_4632 | -
Udp-N-Acetylmuramoyl-L-Alanyl-D-Glutamate:(L)-Meso-2,6-Diaminoheptanedioate Gamma-Ligase (Adp-Forming) | UDP-N-acetylmuramoyl-L-alanyl-D-glutamate + ATP + meso-2,6-Diaminopimelate → UDP-N-acetylmuramoyl-L-alanyl-D-gamma-glutamyl-meso-2-6-diaminopimelate + ADP + Phosphate + H+ | cytosol | 6.3.2.13 | mav:MAV_2331 | -
UDP-N-acetylmuramoyl-L-alanyl-D-glutamyl-meso-2,6-diaminopimeloyl-D-alanyl-D-alanine synthetase | Ala-Ala + UDP-N-acetylmuramoyl-L-alanyl-D-gamma-glutamyl-meso-2-6-diaminopimelate + ATP ⇌ UDP-N-acetylmuramoyl-L-alanyl-D-glutamyl-6-carboxy-L-lysyl-D-alanyl- D-alanine + ADP + Phosphate + H+ | cytosol | 6.3.2.10, 6.3.2.15 | mav:MAV_2332 or hmo:HM1_1592 or mit:OCO_22800 or net:Neut_0908 or halk:CUU95_12670 | -
(S)-2,3,4,5-tetrahydropyridine-2,6-dicarboxylate:NAD(P)+ oxidoreductase | NAD + tetrahydrodipicolinate ⇌ Dihydrodipicolinate + NADH + H+ | cytosol | 1.3.1.26 | mpa:MAP_2878c or mav:MAV_3665 | -
(S)-2,3,4,5-tetrahydropyridine-2,6-dicarboxylate:NAD(P)+ oxidoreductase | NADP + tetrahydrodipicolinate ⇌ NADPH + H+ + Dihydrodipicolinate | cytosol | 1.3.1.26 | mpa:MAP_2878c or mav:MAV_3665 | -

Genes: dfg:B0537_08985, mas:Mahau_2250, sus:Acid_0291, sgb:WQO_12230, mchi:AN480_07300, mav:MAV_3619, mav:MAV_2332, hmo:HM1_1592, mit:OCO_22800, net:Neut_0908, halk:CUU95_12670, mmal:CKJ54_05165, caer:CSV91_01285, mmi:MMAR_4104, odi:ODI_R2449, myo:OEM_28190, alo:CRK58265, mmal:CKJ54_06110, hdf:AArcSl_0423, mav:MAV_2331, msm:MSMEG_4632, mpa:MAP_2878c, mav:MAV_3665, mmal:CKJ54_13515, crd:CRES_0728, myo:OEM_08580